Pathway: Metabolic pathways - Paracoccus tegillarcae (part 6 of 8)
KEGG pathway paro01100
Organism: Paracoccus tegillarcae (Prokaryotes > Bacteria > Alphaproteobacteria > Paracoccus)
Genes are placed on KEGG's reference pathway by orthology. The organism may not use every step.

## Further reactions
* Ubiquinone + NADH + H+ => Ubiquinol + NAD+. Ubiquinone + NADH + H+ + 4 H+ <=> Ubiquinol + NAD+ + 4 H+ (R11945, EC 7.1.1.2). Catalysed by NADH-quinone oxidoreductase subunit A: CUV01_18125; NADH-quinone oxidoreductase subunit B: CUV01_18120; NADH-quinone oxidoreductase subunit C: CUV01_18115; NADH-quinone oxidoreductase subunit D: CUV01_18105; NADH-quinone oxidoreductase subunit E: CUV01_18095; NADH-quinone oxidoreductase subunit F: CUV01_18080; NADH-quinone oxidoreductase subunit G: CUV01_18050; NADH-quinone oxidoreductase subunit H: CUV01_18040; NADH-quinone oxidoreductase subunit I: CUV01_18030; NADH-quinone oxidoreductase subunit J: CUV01_18020; NADH-quinone oxidoreductase subunit K: CUV01_18015; NADH-quinone oxidoreductase subunit L: CUV01_18010; NADH-quinone oxidoreductase subunit M: CUV01_18005; NADH-quinone oxidoreductase subunit N: CUV01_18000.
* D-Ribose 5-phosphate <=> 5-Phospho-alpha-D-ribose 1-diphosphate. ATP + D-Ribose 5-phosphate <=> AMP + 5-Phospho-alpha-D-ribose 1-diphosphate (R01049, EC 2.7.6.1). Catalysed by ribose-phosphate pyrophosphokinase: CUV01_17260.
* Thiosulfate <=> Sulfate. Thiosulfate + 5 H2O + 8 Ferricytochrome c <=> 2 Sulfate + 8 Ferrocytochrome c + 10 H+ (R10151). Catalysed by sulfur-oxidizing protein SoxY: CUV01_07670.
* 2-Oxoadipate <=> Glutaryl-CoA. 2-Oxoadipate + CoA + NAD+ <=> Glutaryl-CoA + CO2 + NADH + H+ (R01933, EC 1.2.1.-). Catalysed by dihydrolipoyl dehydrogenase: lpdA; 2-oxoglutarate dehydrogenase E2 component (dihydrolipoamide succinyltransferase): CUV01_17770.
* 3-Dehydroshikimate <=> 3,4-Dihydroxybenzoate. 3-Dehydroshikimate <=> 3,4-Dihydroxybenzoate + H2O (R01627, EC 4.2.1.118). Catalysed by 3-dehydroshikimate dehydratase: CUV01_11545.
* Malonyl-[acyl-carrier protein] + Hexadecanoyl-[acp] <=> 3-Oxostearoyl-[acp]. Hexadecanoyl-[acp] + Malonyl-[acyl-carrier protein] <=> 3-Oxostearoyl-[acp] + Acyl-carrier protein + CO2 (R07762, EC 2.3.1.179, 2.3.1.41). Catalysed by 3-oxoacyl-[acyl-carrier-protein] synthase I: CUV01_01960; 3-oxoacyl-[acyl-carrier-protein] synthase II: fabF.
* 3-Oxostearoyl-[acp] <=> (3R)-3-Hydroxyoctadecanoyl-[acyl-carrier protein]. 3-Oxostearoyl-[acp] + NADPH + H+ <=> (3R)-3-Hydroxyoctadecanoyl-[acyl-carrier protein] + NADP+ (R07763, EC 1.1.1.100). Catalysed by 3-oxoacyl-[acyl-carrier protein] reductase: CUV01_03330, CUV01_07720, CUV01_15140, fabG.
* (3R)-3-Hydroxyoctadecanoyl-[acyl-carrier protein] <=> (2E)-Octadecenoyl-[acp]. (3R)-3-Hydroxyoctadecanoyl-[acyl-carrier protein] <=> (2E)-Octadecenoyl-[acp] + H2O (R07764, EC 2.3.1.-, 4.2.1.-). Catalysed by 3-hydroxyacyl-[acyl-carrier-protein] dehydratase: fabZ.
* (2E)-Octadecenoyl-[acp] <=> Octadecanoyl-[acyl-carrier protein]. (2E)-Octadecenoyl-[acp] + NADH + H+ <=> Octadecanoyl-[acyl-carrier protein] + NAD+ (R07765, EC 1.3.1.9). Catalysed by enoyl-[acyl-carrier protein] reductase I: CUV01_01965, CUV01_13615.
* Retinol <=> Retinal. Retinol + NAD+ <=> Retinal + NADH + H+ (R02124, EC 1.1.1.1). Catalysed by S-(hydroxymethyl)glutathione dehydrogenase / alcohol dehydrogenase: CUV01_07515.
* CoA <=> Acyl-carrier protein. CoA + Apo-[acyl-carrier protein] <=> Adenosine 3',5'-bisphosphate + Acyl-carrier protein (R01625, EC 2.7.8.7). Catalysed by holo-[acyl-carrier protein] synthase: CUV01_04555.
* Pantetheine 4'-phosphate <=> Dephospho-CoA. Dephospho-CoA + H2O <=> Pantetheine 4'-phosphate + AMP (R03036, EC 3.6.1.9). Catalysed by nucleoside triphosphate diphosphatase: CUV01_08170.
* Acetoacetyl-CoA <=> Acetoacetate. Succinyl-CoA + Acetoacetate <=> Succinate + Acetoacetyl-CoA (R00410, EC 2.8.3.5). Catalysed by 3-oxoacid CoA-transferase subunit A: CUV01_03210; 3-oxoacid CoA-transferase subunit B: CUV01_03215.
* Acetoacetyl-CoA <=> (S)-3-Hydroxybutanoyl-CoA. (S)-3-Hydroxybutanoyl-CoA + NADP+ <=> Acetoacetyl-CoA + NADPH + H+ (R01976, EC 1.1.1.157). Catalysed by 3-hydroxybutyryl-CoA dehydrogenase: CUV01_02815, CUV01_13010.
* (S)-3-Hydroxybutanoyl-CoA <=> (R)-3-Hydroxybutanoyl-CoA (R03276, EC 5.1.2.3). Catalysed by 3-hydroxyacyl-CoA dehydrogenase / enoyl-CoA hydratase / 3-hydroxybutyryl-CoA epimerase: CUV01_12270.
* (R)-3-Hydroxybutanoyl-CoA <=> Poly-beta-hydroxybutyrate. n (R)-3-Hydroxybutanoyl-CoA <=> Poly-beta-hydroxybutyrate + n CoA (R04254, EC 2.3.1.304). Catalysed by poly[(R)-3-hydroxyalkanoate] polymerase subunit PhaC: CUV01_00245, CUV01_05975, CUV01_18495.
* Poly-beta-hydroxybutyrate <=> (R)-3-((R)-3-Hydroxybutanoyloxy)butanoate. Poly-beta-hydroxybutyrate + H2O <=> Poly[(R)-3-hydroxybutanoate]x + (R)-3-((R)-3-Hydroxybutanoyloxy)butanoate (R05118, EC 3.1.1.75). Catalysed by poly(3-hydroxybutyrate) depolymerase: CUV01_00250.
* 3-Oxopropanoate <=> beta-Alanine. L-Alanine + 3-Oxopropanoate <=> Pyruvate + beta-Alanine (R00907, EC 2.6.1.18). Catalysed by beta-alanine--pyruvate transaminase: CUV01_16710.
* 3-Oxopropanoate <=> beta-Alanine. beta-Alanine + 2-Oxoglutarate <=> 3-Oxopropanoate + L-Glutamate (R00908, EC 2.6.1.19). Catalysed by 4-aminobutyrate aminotransferase: gabT.
* Propanoyl-CoA <=> Propanoyl phosphate. Propanoyl-CoA + Orthophosphate <=> Propanoyl phosphate + CoA (R00921, EC 2.3.1.8). Catalysed by phosphate acetyltransferase: pta.
* Methylmalonate <=> (R)-Methylmalonyl-CoA. Methylmalonate + CoA + ATP <=> (R)-Methylmalonyl-CoA + AMP + Diphosphate (R03383, EC 6.2.1.-). Catalysed by malonyl-CoA/methylmalonyl-CoA synthetase: CUV01_11000.
* Glyoxylate + L-Aspartate <=> Oxaloacetate + Glycine. Glycine + Oxaloacetate <=> Glyoxylate + L-Aspartate (R00373, EC 2.6.1.35). Catalysed by glycine---oxaloacetate transaminase: CUV01_11715.
* L-Glutamate <=> L-Glutamine. L-Glutamine + H2O <=> L-Glutamate + Ammonia (R00256, EC 3.5.1.2, 6.3.5.5). Catalysed by glutaminase: CUV01_04385; carbamoyl-phosphate synthase large subunit: CUV01_04435; carbamoyl-phosphate synthase small subunit: CUV01_01565; phosphoribosylformylglycinamidine synthase subunit PurQ / glutaminase: CUV01_11285.
* L-Glutamate <=> D-Glutamate (R00260, EC 5.1.1.3). Catalysed by glutamate racemase: murI (CUV01_00180).
* 2-Oxoglutarate <=> L-Glutamate. 2 L-Glutamate + NADP+ <=> L-Glutamine + 2-Oxoglutarate + NADPH + H+ (R00114, EC 1.4.1.13). Catalysed by glutamate synthase (NADPH) large chain: CUV01_04685; glutamate synthase (NADPH) small chain: CUV01_04700.
* L-Glutamate <=> (S)-1-Pyrroline-5-carboxylate. (S)-1-Pyrroline-5-carboxylate + NAD+ + 2 H2O <=> L-Glutamate + NADH + H+ (R00707, EC 1.2.1.88). Catalysed by RHH-type transcriptional regulator, proline utilization regulon repressor / proline dehydrogenase / delta 1-pyrroline-5-carboxylate dehydrogenase: CUV01_16055.
* 2-Oxoglutarate <=> L-Glutamate. L-Glutamate + NAD+ + H2O <=> 2-Oxoglutarate + Ammonia + NADH + H+ (R00243, EC 1.4.1.3). Catalysed by glutamate dehydrogenase (NAD(P)+): CUV01_10550.
* Glyoxylate <=> Glycolate. Glycolate + NADP+ <=> Glyoxylate + NADPH + H+ (R00465, EC 1.1.1.79). Catalysed by glyoxylate/hydroxypyruvate reductase: CUV01_14560.
* (4R)-4-Hydroxy-2-oxoglutarate <=> L-erythro-4-Hydroxyglutamate. L-erythro-4-Hydroxyglutamate + 2-Oxoglutarate <=> (4R)-4-Hydroxy-2-oxoglutarate + L-Glutamate (R05052, EC 2.6.1.1). Catalysed by aspartate aminotransferase: CUV01_13855; aspartate aminotransferase: CUV01_08480.
* L-erythro-4-Hydroxyglutamate <=> L-1-Pyrroline-3-hydroxy-5-carboxylate. L-1-Pyrroline-3-hydroxy-5-carboxylate + NAD+ + 2 H2O <=> L-erythro-4-Hydroxyglutamate + NADH + H+ (R04444, EC 1.2.1.88). Catalysed by RHH-type transcriptional regulator, proline utilization regulon repressor / proline dehydrogenase / delta 1-pyrroline-5-carboxylate dehydrogenase: CUV01_16055.
* L-erythro-4-Hydroxyglutamate <=> L-1-Pyrroline-3-hydroxy-5-carboxylate. L-1-Pyrroline-3-hydroxy-5-carboxylate + NADP+ + 2 H2O <=> L-erythro-4-Hydroxyglutamate + NADPH + H+ (R04445, EC 1.2.1.88). Catalysed by RHH-type transcriptional regulator, proline utilization regulon repressor / proline dehydrogenase / delta 1-pyrroline-5-carboxylate dehydrogenase: CUV01_16055.
* L-erythro-4-Hydroxyglutamate <=> L-4-Hydroxyglutamate semialdehyde. L-erythro-4-Hydroxyglutamate + NADH + H+ <=> L-4-Hydroxyglutamate semialdehyde + NAD+ + H2O (R05051, EC 1.2.1.88). Catalysed by RHH-type transcriptional regulator, proline utilization regulon repressor / proline dehydrogenase / delta 1-pyrroline-5-carboxylate dehydrogenase: CUV01_16055.
* (4R)-4-Hydroxy-2-oxoglutarate <=> L-erythro-4-Hydroxyglutamate. D-Aspartate + (4R)-4-Hydroxy-2-oxoglutarate <=> Oxaloacetate + L-erythro-4-Hydroxyglutamate (R05053, EC 2.6.1.21). Catalysed by D-alanine transaminase: CUV01_10880.
* Glyoxylate <=> Glycolate. Glycolate + Acceptor <=> Glyoxylate + Reduced acceptor (R00476, EC 1.1.99.14). Catalysed by glycolate dehydrogenase FAD-linked subunit: CUV01_01590; glycolate dehydrogenase FAD-binding subunit: CUV01_01585; glycolate dehydrogenase iron-sulfur subunit: CUV01_01580.
* L-Serine + Glyoxylate <=> Glycine + Hydroxypyruvate. L-Serine + Pyruvate <=> Hydroxypyruvate + L-Alanine (R00585, EC 2.6.1.51). Catalysed by alanine-glyoxylate transaminase / serine-glyoxylate transaminase / serine-pyruvate transaminase: CUV01_05195, CUV01_11715.
* Glycine <=> L-Threonine. L-Threonine <=> Glycine + Acetaldehyde (R00751, EC 4.1.2.48). Catalysed by threonine aldolase: CUV01_15105.
* Pyruvate <=> (S)-Lactate. (S)-Lactate + 2 Ferricytochrome c <=> Pyruvate + 2 Ferrocytochrome c + 2 H+ (R00196, EC 1.1.2.3). Catalysed by L-lactate dehydrogenase (cytochrome): lldD (CUV01_16295).
* Acetate <=> Acetyl adenylate. ATP + Acetate <=> Diphosphate + Acetyl adenylate (R00316, EC 6.2.1.1). Catalysed by acetyl-CoA synthetase: CUV01_01645, acs.
* Acetyl adenylate <=> Acetyl-CoA. Acetyl adenylate + CoA <=> AMP + Acetyl-CoA (R00236, EC 6.2.1.1). Catalysed by acetyl-CoA synthetase: CUV01_01645, acs.
* Acetaldehyde <=> Acetate. Acetaldehyde + NAD+ + H2O <=> Acetate + NADH + H+ (R00710, EC 1.2.1.3). Catalysed by aldehyde dehydrogenase (NAD+): CUV01_02910, CUV01_04645, CUV01_18220.
* alpha-D-Ribose 1-methylphosphonate 5-triphosphate <=> alpha-D-Ribose 1-methylphosphonate 5-phosphate. alpha-D-Ribose 1-methylphosphonate 5-triphosphate + H2O <=> alpha-D-Ribose 1-methylphosphonate 5-phosphate + Diphosphate (R10186, EC 3.6.1.63). Catalysed by alpha-D-ribose 1-methylphosphonate 5-triphosphate diphosphatase: CUV01_11425.
* alpha-D-Ribose 1,2-cyclic phosphate 5-phosphate <=> D-Ribose 1,5-bisphosphate. alpha-D-Ribose 1,2-cyclic phosphate 5-phosphate + H2O <=> D-Ribose 1,5-bisphosphate (R10205, EC 3.1.4.55). Catalysed by phosphoribosyl 1,2-cyclic phosphate phosphodiesterase: CUV01_12440.
* (S)-Lactate <=> Lactoyl-CoA. Lactoyl-CoA + Propanoate <=> (S)-Lactate + Propanoyl-CoA (R01449, EC 2.8.3.1). Catalysed by propionate CoA-transferase: CUV01_07770.
* (R)-Lactate <=> Methylglyoxal. (R)-Lactate <=> Methylglyoxal + H2O (R09796, EC 4.2.1.130). Catalysed by D-lactate dehydratase / protein deglycase: CUV01_06400.
* Pyruvate <=> (R)-Lactate. (R)-Lactate + 2 Ferricytochrome c <=> Pyruvate + 2 Ferrocytochrome c + 2 H+ (R00197, EC 1.1.2.4). Catalysed by D-lactate dehydrogenase (cytochrome): CUV01_14235.
* Pyruvate <=> Acetyl-CoA. Pyruvate + CoA + NAD+ <=> Acetyl-CoA + CO2 + NADH + H+ (R00209, EC 1.2.1.104). Catalysed by pyruvate dehydrogenase E1 component subunit alpha: pdhA (CUV01_02985); pyruvate dehydrogenase E1 component subunit beta: CUV01_02990; pyruvate dehydrogenase E1 component: aceE (CUV01_18535); dihydrolipoyl dehydrogenase: lpdA; pyruvate dehydrogenase E2 component (dihydrolipoyllysine-residue acetyltransferase): CUV01_02995, CUV01_18530.
* Pyruvate <=> (R)-Lactate. (R)-Lactate + NAD+ <=> Pyruvate + NADH + H+ (R00704, EC 1.1.1.28). Catalysed by D-lactate dehydrogenase (quinone): CUV01_18940.
* Pyruvate <=> L-Cysteine. L-Cysteine + H2O <=> Hydrogen sulfide + Pyruvate + Ammonia (R00782, EC 4.4.1.13). Catalysed by cysteine-S-conjugate beta-lyase: CUV01_05385.
* L-Cystine <=> Thiocysteine. L-Cystine + H2O <=> Pyruvate + Ammonia + Thiocysteine (R02408, EC 4.4.1.13). Catalysed by cysteine-S-conjugate beta-lyase: CUV01_05385.
* L-Cysteate <=> 3-Sulfopyruvate. L-Cysteate + 2-Oxoglutarate <=> 3-Sulfopyruvate + L-Glutamate (R02433, EC 2.6.1.1). Catalysed by aspartate aminotransferase: CUV01_13855; aspartate aminotransferase: CUV01_08480.
* Pyruvate <=> D-Alanine. D-Alanine + 2-Oxoglutarate <=> Pyruvate + D-Glutamate (R01148, EC 2.6.1.21). Catalysed by D-alanine transaminase: CUV01_10880.
* D-Alanine <=> D-Alanyl-D-alanine. ATP + 2 D-Alanine <=> ADP + Orthophosphate + D-Alanyl-D-alanine (R01150, EC 6.3.2.4). Catalysed by D-alanine-D-alanine ligase: CUV01_11740.
* Pyruvate <=> D-Alanine. D-Amino acid + Pyruvate <=> 2-Oxo acid + D-Alanine (R01344, EC 2.6.1.21). Catalysed by D-alanine transaminase: CUV01_10880.
* Pyruvate <=> Mercaptopyruvate. Mercaptopyruvate + Thioredoxin <=> Hydrogen sulfide + Pyruvate + Thioredoxin disulfide (R03105, EC 2.8.1.2). Catalysed by thiosulfate/3-mercaptopyruvate sulfurtransferase: CUV01_08485.
* 3-Sulfinylpyruvate <=> 3-Sulfino-L-alanine. 3-Sulfino-L-alanine + 2-Oxoglutarate <=> 3-Sulfinylpyruvate + L-Glutamate (R02619, EC 2.6.1.1). Catalysed by aspartate aminotransferase: CUV01_13855; aspartate aminotransferase: CUV01_08480.
* L-Cysteine + [Enzyme]-cysteine <=> [Enzyme]-S-sulfanylcysteine. [Enzyme]-cysteine + L-Cysteine <=> [Enzyme]-S-sulfanylcysteine + L-Alanine (R07460, EC 2.8.1.7). Catalysed by cysteine desulfurase: CUV01_02545.
* Sulfoacetaldehyde <=> Acetyl phosphate. Sulfoacetaldehyde + Orthophosphate <=> Acetyl phosphate + Sulfite (R05651, EC 2.3.3.15). Catalysed by sulfoacetaldehyde acetyltransferase: xsc (CUV01_00550).
* Taurine <=> Sulfoacetaldehyde. Taurine + H2O + 2 Ferricytochrome c <=> Sulfoacetaldehyde + Ammonia + 2 Ferrocytochrome c + 2 H+ (R01685, EC 1.4.2.-). Catalysed by taurine dehydrogenase small subunit: CUV01_00540; taurine dehydrogenase large subunit: CUV01_00545.
* Pyruvate <=> (R)-Lactate. (R)-Lactate + Quinone <=> Pyruvate + Hydroquinone (R11591, EC 1.1.5.12). Catalysed by D-lactate dehydrogenase (quinone): CUV01_18940.
* Mercaptopyruvate <=> L-Cysteine. L-Cysteine + 2-Oxoglutarate <=> Mercaptopyruvate + Glutamate (R00896, EC 2.6.1.1). Catalysed by aspartate aminotransferase: CUV01_13855; aspartate aminotransferase: CUV01_08480.
* Phosphoenolpyruvate <=> Pyruvate. Nucleoside triphosphate + Pyruvate <=> NDP + Phosphoenolpyruvate (R02320, EC 2.7.1.40). Catalysed by pyruvate kinase: pyk.
* Oxaloacetate <=> L-Aspartate. L-Aspartate + H2O + Oxygen <=> Oxaloacetate + Ammonia + Hydrogen peroxide (R00357, EC 1.4.3.16). Catalysed by L-aspartate oxidase: CUV01_12375.
* Glycine + Glyoxylate <=> D-erythro-3-Hydroxyaspartate. D-erythro-3-Hydroxyaspartate <=> Glycine + Glyoxylate (R09718, EC 4.1.3.41). Catalysed by 3-hydroxy-D-aspartate aldolase: CUV01_11725.
* D-erythro-3-Hydroxyaspartate <=> Iminoaspartate. D-erythro-3-Hydroxyaspartate <=> Iminoaspartate + H2O (R13464, EC 4.2.1.184). Catalysed by (3S)-3-hydroxy-D-aspartate dehydratase: CUV01_11720.
* Glyoxylate <=> Glycolate. Glycolate + NAD+ <=> Glyoxylate + NADH + H+ (R00717, EC 1.1.1.26). Catalysed by glyoxylate reductase: CUV01_01905.
* 2-Oxoglutarate <=> Succinyl-CoA. 2-Oxoglutarate + CoA + NAD+ <=> Succinyl-CoA + CO2 + NADH + H+ (R08549, EC 1.2.1.105). Catalysed by 2-oxoglutarate dehydrogenase E1 component: sucA; dihydrolipoyl dehydrogenase: lpdA; 2-oxoglutarate dehydrogenase E2 component (dihydrolipoamide succinyltransferase): CUV01_17770.
* D-Glutamate <=> D-Glutamine. D-Glutamine + H2O <=> D-Glutamate + Ammonia (R01579, EC 3.5.1.2). Catalysed by glutaminase: CUV01_04385; phosphoribosylformylglycinamidine synthase subunit PurQ / glutaminase: CUV01_11285.
* Succinate semialdehyde <=> 2,4-Dihydroxyhept-2-enedioate. Succinate semialdehyde + Pyruvate <=> 2,4-Dihydroxyhept-2-enedioate (R01647, EC 4.1.2.52). Catalysed by 4-hydroxy-2-oxoheptanedioate aldolase: CUV01_10985, CUV01_13280.
* 2-Hydroxy-6-oxoocta-2,4,7-trienoate <=> 3-Vinylcatechol. 3-Vinylcatechol + Oxygen <=> 2-Hydroxy-6-oxoocta-2,4,7-trienoate (R05404, EC 1.13.11.2). Catalysed by catechol 2,3-dioxygenase: CUV01_15085.
* 2-Methylpropanoyl-CoA <=> 2-Methylprop-2-enoyl-CoA. 2-Methylpropanoyl-CoA + Acceptor <=> 2-Methylprop-2-enoyl-CoA + Reduced acceptor (R02661, EC 1.3.8.7). Catalysed by acyl-CoA dehydrogenase: CUV01_09925.
* 2-Methylprop-2-enoyl-CoA <=> (S)-3-Hydroxyisobutyryl-CoA. 2-Methylprop-2-enoyl-CoA + H2O <=> (S)-3-Hydroxyisobutyryl-CoA (R04224, EC 4.2.1.17). Catalysed by 3-hydroxyacyl-CoA dehydrogenase / enoyl-CoA hydratase / 3-hydroxybutyryl-CoA epimerase: CUV01_12270.
* (S)-3-Hydroxyisobutyrate <=> (S)-Methylmalonate semialdehyde. (S)-3-Hydroxyisobutyrate + NAD+ <=> (S)-Methylmalonate semialdehyde + NADH + H+ (R05066, EC 1.1.1.31). Catalysed by 3-hydroxyisobutyrate dehydrogenase: mmsB (CUV01_11785).
* (S)-Methylmalonate semialdehyde <=> Propanoyl-CoA. (S)-Methylmalonate semialdehyde + CoA + NAD+ <=> Propanoyl-CoA + CO2 + NADH + H+ (R00935, EC 1.2.1.27). Catalysed by malonate-semialdehyde dehydrogenase (acetylating) / methylmalonate-semialdehyde dehydrogenase: mmsA.
* (S)-Methylmalonate semialdehyde <=> Methylmalonate. (S)-Methylmalonate semialdehyde + NAD+ + H2O <=> Methylmalonate + NADH + H+ (R03869, EC 1.2.1.3). Catalysed by aldehyde dehydrogenase (NAD+): CUV01_02910, CUV01_04645, CUV01_18220.
* (S)-Methylmalonate semialdehyde <=> L-3-Aminoisobutanoate. L-Alanine + (S)-Methylmalonate semialdehyde <=> Pyruvate + L-3-Aminoisobutanoate (R04187, EC 2.6.1.18). Catalysed by beta-alanine--pyruvate transaminase: CUV01_16710.
* (9Z,12Z,15Z)-Octadecatrienoic acid <=> Phosphatidylcholine. Phosphatidylcholine + H2O <=> 2-Acyl-sn-glycero-3-phosphocholine + (9Z,12Z,15Z)-Octadecatrienoic acid (R07860, EC 3.1.1.32). Catalysed by cGAMP-activated phospholipase: CUV01_17365.
* Phenylpyruvate <=> 2-Hydroxyphenylacetate. Phenylpyruvate + Oxygen <=> 2-Hydroxyphenylacetate + CO2 (R01372, EC 1.13.11.27). Catalysed by 4-hydroxyphenylpyruvate dioxygenase: hppD.
* D-Phenylalanine <=> Phenylpyruvate. D-Phenylalanine + 2-Oxoglutarate <=> Phenylpyruvate + D-Glutamate (R01582, EC 2.6.1.21). Catalysed by D-alanine transaminase: CUV01_10880.
* 3-Fumarylpyruvate <=> Fumarate + Pyruvate. 3-Fumarylpyruvate + H2O <=> Fumarate + Pyruvate (R01085, EC 3.7.1.20). Catalysed by fumarylpyruvate hydrolase: CUV01_08900.
* L-Phenylalanine <=> 2-Phenylacetamide. L-Phenylalanine + Oxygen <=> 2-Phenylacetamide + CO2 (R00698, EC 1.11.1.21). Catalysed by catalase-peroxidase: katG (CUV01_05905).
* L-Phenylalanine <=> Phenethylamine. L-Phenylalanine <=> Phenethylamine + CO2 (R00699, EC 4.1.1.28). Catalysed by aromatic-L-amino-acid/L-tryptophan decarboxylase: CUV01_13295.
* L-Phenylalanine <=> L-Tyrosine. Tetrahydrobiopterin + L-Phenylalanine + Oxygen <=> Dihydrobiopterin + L-Tyrosine + H2O (R01795, EC 1.14.16.1). Catalysed by phenylalanine-4-hydroxylase: phhA (CUV01_10040).
* Mandelonitrile <=> Prunasin. Prunasin + H2O <=> Mandelonitrile + D-Glucose (R02558, EC 3.2.1.21). Catalysed by beta-glucosidase: CUV01_17655.
* Prunasin <=> Amygdalin. Prunasin + D-Glucose <=> Amygdalin + H2O (R02985, EC 3.2.1.21). Catalysed by beta-glucosidase: CUV01_17655.
* Quercetin <=> Isoquercitrin. Isoquercitrin + H2O <=> Quercetin + beta-D-Glucose (R13065, EC 3.2.1.21). Catalysed by beta-glucosidase: CUV01_17655.
* Ferulate <=> Feruloyl-CoA. Ferulate + CoA + ATP <=> Feruloyl-CoA + Products of ATP breakdown (R05744, EC 6.2.1.34). Catalysed by trans-feruloyl-CoA synthase: CUV01_04000, CUV01_04025.
* 4-Coumaryl alcohol <=> p-Hydroxyphenyl lignin (R04007, EC 1.11.1.21). Catalysed by catalase-peroxidase: katG.
* Coniferyl alcohol <=> Guaiacyl lignin (R02596, EC 1.11.1.21). Catalysed by catalase-peroxidase: katG.
* Sinapyl alcohol <=> Syringyl lignin (R03919, EC 1.11.1.21). Catalysed by catalase-peroxidase: katG.
* Itaconate <=> Itaconyl-CoA. ATP + Itaconate + CoA <=> ADP + Orthophosphate + Itaconyl-CoA (R02404, EC 6.2.1.5). Catalysed by succinyl-CoA synthetase alpha subunit: CUV01_17745; succinyl-CoA synthetase beta subunit: CUV01_17740.
* 2-Deoxy-5-keto-D-gluconic acid 6-phosphate <=> 2-Deoxy-5-keto-D-gluconic acid. 2-Deoxy-5-keto-D-gluconic acid + ATP <=> 2-Deoxy-5-keto-D-gluconic acid 6-phosphate + ADP (R05661, EC 2.7.1.92). Catalysed by 5-dehydro-2-deoxygluconokinase: iolC (CUV01_06170).
* D-Ribulose 5-phosphate <=> D-Ribulose. ATP + D-Ribulose <=> ADP + D-Ribulose 5-phosphate (R01526, EC 2.7.1.47). Catalysed by D-ribulokinase: CUV01_05860, CUV01_14065.
* GTP <=> GMP. GTP + H2O <=> GMP + Diphosphate (R00426, EC 3.6.1.9). Catalysed by nucleoside triphosphate diphosphatase: CUV01_08170.
* GTP <=> Guanosine 3'-diphosphate 5'-triphosphate. ATP + GTP <=> AMP + Guanosine 3'-diphosphate 5'-triphosphate (R00429, EC 2.7.6.5). Catalysed by GTP diphosphokinase / guanosine-3',5'-bis(diphosphate) 3'-diphosphatase: CUV01_14570.
* Guanosine 3'-diphosphate 5'-triphosphate <=> Guanosine 3',5'-bis(diphosphate). Guanosine 3'-diphosphate 5'-triphosphate + H2O <=> Guanosine 3',5'-bis(diphosphate) + Orthophosphate (R03409, EC 3.6.1.11, 3.6.1.40). Catalysed by exopolyphosphatase / guanosine-5'-triphosphate,3'-diphosphate pyrophosphatase: CUV01_14145, CUV01_16060.
* Guanosine 3',5'-bis(diphosphate) <=> GDP. Guanosine 3',5'-bis(diphosphate) + H2O <=> GDP + Diphosphate (R00336, EC 3.1.7.2). Catalysed by GTP diphosphokinase / guanosine-3',5'-bis(diphosphate) 3'-diphosphatase: CUV01_14570.
* GDP <=> GTP. GTP + Pyruvate <=> GDP + Phosphoenolpyruvate (R00430, EC 2.7.1.40). Catalysed by pyruvate kinase: pyk.
* Guanine <=> GMP. GMP + Diphosphate <=> Guanine + 5-Phospho-alpha-D-ribose 1-diphosphate (R01229, EC 2.4.2.22). Catalysed by xanthine phosphoribosyltransferase: CUV01_13610.
* Xanthine <=> Xanthosine 5'-phosphate. Xanthosine 5'-phosphate + Diphosphate <=> Xanthine + 5-Phospho-alpha-D-ribose 1-diphosphate (R02142, EC 2.4.2.22). Catalysed by xanthine phosphoribosyltransferase: CUV01_13610.
* Xanthosine 5'-phosphate <=> Xanthosine. Xanthosine 5'-phosphate + H2O <=> Xanthosine + Orthophosphate (R02719, EC 3.1.3.5). Catalysed by 5'/3'-nucleotidase: CUV01_03380; 5'-nucleotidase / UDP-sugar diphosphatase: CUV01_12900.
* Xanthosine <=> Xanthine. Xanthosine + Orthophosphate <=> Xanthine + alpha-D-Ribose 1-phosphate (R02297, EC 2.4.2.1). Catalysed by purine-nucleoside phosphorylase: CUV01_02705.
* dGTP <=> dGMP. dGTP + H2O <=> dGMP + Diphosphate (R01855, EC 3.6.1.-). Catalysed by XTP/dITP diphosphohydrolase: rdgB (CUV01_07475).
* dGTP <=> Deoxyguanosine. dGTP + H2O <=> Deoxyguanosine + Triphosphate (R01856, EC 3.1.5.1). Catalysed by dGTPase: CUV01_12005.
* Deoxyguanosine <=> dGMP. dGMP + H2O <=> Deoxyguanosine + Orthophosphate (R01968, EC 3.1.3.5, 3.1.3.89). Catalysed by 5'/3'-nucleotidase: CUV01_03380; 5'-nucleotidase: CUV01_07210; 5'-nucleotidase / UDP-sugar diphosphatase: CUV01_12900.
* Deoxyguanosine <=> Guanine. Deoxyguanosine + Orthophosphate <=> Guanine + 2-Deoxy-D-ribose 1-phosphate (R01969, EC 2.4.2.1). Catalysed by purine-nucleoside phosphorylase: CUV01_02705.
* Tetrahydrofolate <=> 10-Formyltetrahydrofolate. 10-Formyltetrahydrofolate + H2O <=> Formate + Tetrahydrofolate (R00944, EC 3.5.1.10). Catalysed by formyltetrahydrofolate deformylase: purU (CUV01_13240), purU (CUV01_17155).
* Folinic acid <=> 5,10-Methenyltetrahydrofolate. ATP + Folinic acid + H+ <=> ADP + Orthophosphate + 5,10-Methenyltetrahydrofolate (R02301, EC 6.3.3.2). Catalysed by 5-formyltetrahydrofolate cyclo-ligase: CUV01_12515.
* Tetrahydrofolate <=> 10-Formyltetrahydrofolate. L-Methionyl-tRNA + 10-Formyltetrahydrofolate <=> Tetrahydrofolate + N-Formylmethionyl-tRNA (R03940, EC 2.1.2.9). Catalysed by methionyl-tRNA formyltransferase: CUV01_05365.
* Tetrahydrofolate <=> 5,10-Methenyltetrahydrofolate. 5'-Phosphoribosylglycinamide + 5,10-Methenyltetrahydrofolate + H2O <=> 5'-Phosphoribosyl-N-formylglycinamide + Tetrahydrofolate (R04326, EC 2.1.2.2). Catalysed by phosphoribosylglycinamide formyltransferase 1: CUV01_18375.
* Thiosulfate <=> Sulfite. Thiosulfate + Cyanide ion <=> Sulfite + Thiocyanate (R01931, EC 2.8.1.1). Catalysed by thiosulfate/3-mercaptopyruvate sulfurtransferase: CUV01_08485.
* AMP <=> Adenine. AMP + H2O <=> Adenine + D-Ribose 5-phosphate (R00182, EC 3.2.2.4). Catalysed by AMP nucleosidase: CUV01_04400.
* Adenosine <=> Adenine. Adenosine + Orthophosphate <=> Adenine + alpha-D-Ribose 1-phosphate (R01561, EC 2.4.2.1). Catalysed by purine-nucleoside phosphorylase: CUV01_02705; purine-nucleoside/S-methyl-5'-thioadenosine phosphorylase / adenosine deaminase: CUV01_16985.
* AMP <=> Adenine. AMP + Diphosphate <=> Adenine + 5-Phospho-alpha-D-ribose 1-diphosphate (R00190, EC 2.4.2.7). Catalysed by adenine phosphoribosyltransferase: CUV01_03140.
* ATP <=> AMP. ATP + H2O <=> AMP + Diphosphate (R00087, EC 3.6.1.9). Catalysed by nucleoside triphosphate diphosphatase: CUV01_08170.
* dATP <=> dADP. dATP + Pyruvate <=> dADP + Phosphoenolpyruvate (R01138, EC 2.7.1.40). Catalysed by pyruvate kinase: pyk.
* dADP <=> dAMP. ATP + dAMP <=> ADP + dADP (R01547, EC 2.7.4.3). Catalysed by adenylate kinase: CUV01_03635.
* dAMP <=> Deoxyadenosine. dAMP + H2O <=> Deoxyadenosine + Orthophosphate (R02088, EC 3.1.3.5, 3.1.3.89). Catalysed by 5'/3'-nucleotidase: CUV01_03380; 5'-nucleotidase: CUV01_07210; 5'-nucleotidase / UDP-sugar diphosphatase: CUV01_12900.
* Deoxyadenosine <=> Deoxyinosine. Deoxyadenosine + H2O <=> Deoxyinosine + Ammonia (R02556, EC 3.5.4.4). Catalysed by adenosine deaminase: CUV01_17035.
* Deoxyadenosine <=> Adenine. Deoxyadenosine + Orthophosphate <=> Adenine + 2-Deoxy-D-ribose 1-phosphate (R02557, EC 2.4.2.1). Catalysed by purine-nucleoside phosphorylase: CUV01_02705.
* L-Methionine <=> L-Methionine S-oxide. L-Methionine + Thioredoxin disulfide + H2O <=> L-Methionine S-oxide + Thioredoxin (R02025, EC 1.8.4.14). Catalysed by L-methionine (R)-S-oxide reductase: CUV01_09000.
* Cob(I)yrinate a,c diamide <=> Adenosyl cobyrinate a,c diamide. Cob(I)yrinate a,c diamide + ATP <=> Adenosyl cobyrinate a,c diamide + Triphosphate (R05220, EC 2.5.1.17). Catalysed by cob(I)alamin adenosyltransferase: CUV01_02800; cob(I)alamin adenosyltransferase: cobO.
* 1-(5'-Phosphoribosyl)-5-amino-4-imidazolecarboxamide <=> 5-Amino-4-imidazolecarboxyamide. 1-(5'-Phosphoribosyl)-5-amino-4-imidazolecarboxamide + Diphosphate <=> 5-Amino-4-imidazolecarboxyamide + 5-Phospho-alpha-D-ribose 1-diphosphate (R04378, EC 2.4.2.7). Catalysed by adenine phosphoribosyltransferase: CUV01_03140.
* Hypoxanthine <=> Adenine. Adenine + H2O <=> Hypoxanthine + Ammonia (R01244, EC 3.5.4.2). Catalysed by adenine deaminase: CUV01_04600.
* Hypoxanthine <=> Deoxyinosine. Deoxyinosine + Orthophosphate <=> Hypoxanthine + 2-Deoxy-D-ribose 1-phosphate (R02748, EC 2.4.2.1). Catalysed by purine-nucleoside phosphorylase: CUV01_02705.
* Dimethylallyl diphosphate <=> tRNA containing 6-isopentenyladenosine. Dimethylallyl diphosphate + tRNA adenine <=> Diphosphate + tRNA containing 6-isopentenyladenosine (R01122, EC 2.5.1.75). Catalysed by tRNA dimethylallyltransferase: CUV01_16085.
* 3-Methyl-2-oxobutanoic acid <=> L-Valine. L-Valine + H2O + NAD+ <=> 3-Methyl-2-oxobutanoic acid + Ammonia + NADH + H+ (R01434, EC 1.4.1.9). Catalysed by leucine dehydrogenase: CUV01_14840.
* (S)-3-Methyl-2-oxopentanoic acid <=> L-Isoleucine. L-Isoleucine + NAD+ + H2O <=> (S)-3-Methyl-2-oxopentanoic acid + Ammonia + NADH + H+ (R02196, EC 1.4.1.9). Catalysed by leucine dehydrogenase: CUV01_14840.
* alpha-D-Glucose <=> D-Fructose (R00878, EC 5.3.1.5). Catalysed by xylose isomerase: xylA (CUV01_05920).
* D-Fructose <=> D-Fructose 6-phosphate. ATP + D-Fructose <=> ADP + D-Fructose 6-phosphate (R00760, EC 2.7.1.4). Catalysed by fructokinase: CUV01_13900.
* D-Fructose 1-phosphate <=> Glycerone phosphate. D-Fructose 1-phosphate <=> Glycerone phosphate + D-Glyceraldehyde (R02568, EC 4.1.2.13). Catalysed by fructose-bisphosphate aldolase, class I: CUV01_17810.
* D-Mannose <=> D-Mannose 6-phosphate. Protein N(pi)-phospho-L-histidine + D-Mannose <=> Protein histidine + D-Mannose 6-phosphate (R02630, EC 2.7.1.191). Catalysed by mannose PTS system EIIA component: CUV01_02845.
* beta-D-Glucose <=> beta-D-Glucose 6-phosphate. ATP + beta-D-Glucose <=> ADP + beta-D-Glucose 6-phosphate (R01600, EC 2.7.1.2). Catalysed by glucokinase: CUV01_06470, CUV01_07170.
* CTP <=> CMP. CTP + H2O <=> CMP + Diphosphate (R00515, EC 3.6.1.9, 3.6.1.-). Catalysed by nucleoside triphosphate diphosphatase: CUV01_08170; nucleoside triphosphate pyrophosphatase: maf (CUV01_02065).
* CMP <=> Cytidine. CMP + H2O <=> Cytidine + Orthophosphate (R00511, EC 3.1.3.5). Catalysed by 5'/3'-nucleotidase: CUV01_03380; 5'-nucleotidase / UDP-sugar diphosphatase: CUV01_12900.
* Cytidine <=> Uridine. Cytidine + H2O <=> Uridine + Ammonia (R01878, EC 3.5.4.5). Catalysed by cytidine deaminase: CUV01_17050.
* Uracil <=> Pseudouridine 5'-phosphate. Uracil + D-Ribose 5-phosphate <=> Pseudouridine 5'-phosphate + H2O (R01055, EC 4.2.1.70). Catalysed by pseudouridylate synthase: CUV01_05250.
* CDP <=> CMP. ATP + CMP <=> ADP + CDP (R00512, EC 2.7.4.25). Catalysed by CMP/dCMP kinase: CUV01_17565.
* dCTP <=> dUTP. dCTP + H2O <=> dUTP + Ammonia (R02325, EC 3.5.4.13). Catalysed by dCTP deaminase: CUV01_01115.
* dUDP <=> dUMP. ATP + dUMP <=> ADP + dUDP (R02098, EC 2.7.4.9). Catalysed by dTMP kinase: tmk.
* D-Lysine <=> 6-Amino-2-oxohexanoate. D-Lysine + 2-Oxo acid <=> 6-Amino-2-oxohexanoate + D-Amino acid (R02851, EC 2.6.1.21). Catalysed by D-alanine transaminase: CUV01_10880.
* L-Serine <=> Dehydroalanine. L-Serine <=> Dehydroalanine + H2O (R00590, EC 4.3.1.17). Catalysed by L-serine dehydratase: CUV01_11100, CUV01_13235.
* L-Serine <=> 5,10-Methylenetetrahydromethanopterin. L-Serine + 5,6,7,8-Tetrahydromethanopterin <=> 5,10-Methylenetetrahydromethanopterin + Glycine + H2O (R09099, EC 2.1.2.1). Catalysed by glycine hydroxymethyltransferase: glyA.
* D-Glycerate <=> 2-Hydroxy-3-oxopropanoate. D-Glycerate + NAD+ <=> 2-Hydroxy-3-oxopropanoate + NADH + H+ (R01745, EC 1.1.1.60). Catalysed by 2-hydroxy-3-oxopropionate reductase: CUV01_13260.
